Fatty acid biosynthesis in Macrococcus caseolyticus (strain JCSC5402)
Subsystem of Path2Models BMID000000140841, a genome-scale metabolic model of Macrococcus caseolyticus (strain JCSC5402). It holds 43 reactions and 14 genes.
The model assigns no subsystems; reactions are grouped by the KEGG pathway of their KEGG reaction, so a group may be only a fragment of its pathway. Arrows are two-way because the pipeline did not curate directions.

reaction | equation | compartment | EC | gene rule | PMID
R07765 | H(+) + NADH(2-) + (2E)-Octadecenoyl-[acp] <-> Octadecanoyl-[acyl-carrier protein] + NAD(+) | intracellular | 1.3.1.93 | MCCL_0625 | -
Hexadecanoyl-[acyl-carrier protein]:malonyl-CoA C-acyltransferase(decarboxylating, oxoacyl- and enoyl-reducing) | H(+) + NADH(2-) + trans-Hexadec-2-enoyl-[acp] <-> NAD(+) + palmitoyl-[acyl-carrier protein] | intracellular | 1.3.1.9, 2.3.1.86 | MCCL_0625 | -
R07762 | CO(2) + 3-Oxostearoyl-[acp] + holo-[acyl-carrier protein] <-> carboxyacetyl-[acyl-carrier protein] + palmitoyl-[acyl-carrier protein] | intracellular | 2.3.1.179, 2.3.1.199, 2.3.1.41 | MCCL_0604 | -
Hexadecanoyl-[acyl-carrier protein:malonyl-CoA C-acyltransferase(decarboxylating, oxoacyl- and enoyl-reducing and thioester-hydrolysing) | H(+) + trans-Hexadec-2-enoyl-[acp] + NADPH <-> NADP(+) + palmitoyl-[acyl-carrier protein] | intracellular | 1.3.1.10, 2.3.1.85 | MCCL_0625 | -
R07763 | H(+) + 3-Oxostearoyl-[acp] + NADPH <-> 3-Hydroxyoctadecanoyl-[acp] + NADP(+) | intracellular | 1.1.1.100 | MCCL_0305 or MCCL_0816 or MCCL_0871 | -
R07764 | H2O + (2E)-Octadecenoyl-[acp] <-> 3-Hydroxyoctadecanoyl-[acp] | intracellular | 4.2.1.134 | MCCL_1754 | -
(3R)-3-Hydroxypalmitoyl-[acyl-carrier-protein]:NADP+ oxidoreductase | H(+) + 3-oxopalmitoyl-[acyl-carrier protein] + NADPH <-> (3R)-3-Hydroxypalmitoyl-[acyl-carrier protein] + NADP(+) | intracellular | 1.1.1.100, 2.3.1.85, 2.3.1.86 | MCCL_0305 or MCCL_0816 or MCCL_0871 | -
(3R)-3-Hydroxypalmitoyl-[acyl-carrier-protein] hydro-lyase | H2O + trans-Hexadec-2-enoyl-[acp] <-> (3R)-3-Hydroxypalmitoyl-[acyl-carrier protein] | intracellular | 2.3.1.85, 2.3.1.86, 4.2.1.59, 4.2.1.61 | MCCL_1754 | -
(3R)-3-Hydroxytetradecanoyl-[acyl-carrier-protein]:NADP+ oxidoreductase | H(+) + 3-Oxotetradecanoyl-[acp] + NADPH <-> (3R)-3-Hydroxytetradecanoyl-[acyl-carrier protein] + NADP(+) | intracellular | 1.1.1.100, 2.3.1.85, 2.3.1.86 | MCCL_0305 or MCCL_0816 or MCCL_0871 | -
(3R)-3-Hydroxypalmitoyl-[acyl-carrier-protein] hydro-lyase | H2O + trans-Tetradec-2-enoyl-[acp] <-> (3R)-3-Hydroxytetradecanoyl-[acyl-carrier protein] | intracellular | 2.3.1.85, 2.3.1.86, 4.2.1.59, 4.2.1.61 | MCCL_1754 | -
(3R)-3-Hydroxydodecanoyl-[acyl-carrier-protein]:NADP+ oxidoreductase | H(+) + 3-Oxododecanoyl-[acp] + NADPH <-> (R)-3-Hydroxydodecanoyl-[acp] + NADP(+) | intracellular | 1.1.1.100, 2.3.1.85, 2.3.1.86 | MCCL_0305 or MCCL_0816 or MCCL_0871 | -
(3R)-3-Hydroxybutanoyl-[acyl-carrier-protein] hydro-lyase | H2O + trans-Dodec-2-enoyl-[acp] <-> (R)-3-Hydroxydodecanoyl-[acp] | intracellular | 2.3.1.85, 2.3.1.86, 4.2.1.58, 4.2.1.59, 4.2.1.60, 4.2.1.61 | MCCL_1754 | -
(3R)-3-Hydroxydecanoyl-[acyl-carrier-protein]:NADP+ oxidoreductase | H(+) + 3-Oxodecanoyl-[acp] + NADPH <-> (3R)-3-Hydroxydecanoyl-[acyl-carrier protein] + NADP(+) | intracellular | 1.1.1.100, 2.3.1.85, 2.3.1.86 | MCCL_0305 or MCCL_0816 or MCCL_0871 | -
(3R)-3-Hydroxybutanoyl-[acyl-carrier-protein] hydro-lyase | H2O + trans-Dec-2-enoyl-[acp] <-> (3R)-3-Hydroxydecanoyl-[acyl-carrier protein] | intracellular | 2.3.1.85, 2.3.1.86, 4.2.1.58, 4.2.1.59, 4.2.1.60, 4.2.1.61 | MCCL_1754 | -
(3R)-3-Hydroxyoctanoyl-[acyl-carrier-protein]:NADP+ oxidoreductase | H(+) + 3-Oxooctanoyl-[acp] + NADPH <-> (3R)-3-Hydroxyoctanoyl-[acyl-carrier protein] + NADP(+) | intracellular | 1.1.1.100, 2.3.1.85, 2.3.1.86 | MCCL_0305 or MCCL_0816 or MCCL_0871 | -
(3R)-3-Hydroxybutanoyl-[acyl-carrier-protein] hydro-lyase | H2O + trans-Oct-2-enoyl-[acp] <-> (3R)-3-Hydroxyoctanoyl-[acyl-carrier protein] | intracellular | 2.3.1.85, 2.3.1.86, 4.2.1.58, 4.2.1.59, 4.2.1.61 | MCCL_1754 | -
(3R)-3-Hydroxyhexanoyl-[acyl-carrier-protein]:NADP+ oxidoreductase | H(+) + 3-Oxohexanoyl-[acp] + NADPH <-> (R)-3-Hydroxyhexanoyl-[acp] + NADP(+) | intracellular | 1.1.1.100, 2.3.1.85, 2.3.1.86 | MCCL_0305 or MCCL_0816 or MCCL_0871 | -
(3R)-3-Hydroxybutanoyl-[acyl-carrier-protein] hydro-lyase | H2O + trans-Hex-2-enoyl-[acp] <-> (R)-3-Hydroxyhexanoyl-[acp] | intracellular | 2.3.1.85, 2.3.1.86, 4.2.1.58, 4.2.1.59 | MCCL_1754 | -
(3R)-3-Hydroxybutanoyl-[acyl-carrier protein]:NADP+ oxidoreductase | H(+) + acetoacetyl-[acyl-carrier protein] + NADPH <-> NADP(+) + (3R)-3-Hydroxybutanoyl-[acyl-carrier protein] | intracellular | 1.1.1.100, 2.3.1.85, 2.3.1.86 | MCCL_0305 or MCCL_0816 or MCCL_0871 | -
(3R)-3-Hydroxybutanoyl-[acyl-carrier-protein] hydro-lyase | H2O + But-2-enoyl-[acyl-carrier protein] <-> (3R)-3-Hydroxybutanoyl-[acyl-carrier protein] | intracellular | 4.2.1.58, 4.2.1.59 | MCCL_1754 | -
Tetradecanoyl-[acyl-carrier protein]:malonyl-CoA C-acyltransferase(decarboxylating, oxoacyl- and enoyl-reducing and thioester-hydrolysing) | H(+) + trans-Tetradec-2-enoyl-[acp] + NADPH <-> NADP(+) + myristoyl-[acyl-carrier protein] | intracellular | 1.3.1.10, 2.3.1.85 | MCCL_0625 | -
Tetradecanoyl-[acyl-carrier protein]:malonyl-[acyl-carrier-protein] C-acyltransferase (decarboxylating) | CO(2) + 3-oxopalmitoyl-[acyl-carrier protein] + holo-[acyl-carrier protein] <-> carboxyacetyl-[acyl-carrier protein] + myristoyl-[acyl-carrier protein] | intracellular | 2.3.1.179, 2.3.1.180, 2.3.1.41, 2.3.1.85, 2.3.1.86 | MCCL_0604 | -
Acyl-[acyl-carrier-protein]:malonyl-[acyl-carrier-protein] C-acyltransferase (decarboxylating) | acetyl-[acyl-carrier protein] + carboxyacetyl-[acyl-carrier protein] <-> acetoacetyl-[acyl-carrier protein] + CO(2) + holo-[acyl-carrier protein] | intracellular | 2.3.1.179, 2.3.1.180, 2.3.1.41, 2.3.1.85, 2.3.1.86 | MCCL_0603 or MCCL_0604 | -
acetyl-CoA:[acyl-carrier-protein] S-acetyltransferase | CoA + acetyl-[acyl-carrier protein] <-> acetyl-CoA(4-) + holo-[acyl-carrier protein] | intracellular | 2.3.1.179, 2.3.1.180, 2.3.1.38, 2.3.1.41, 2.3.1.85, 2.3.1.86 | MCCL_0603 | -
dodecanoyl-[acyl-carrier-protein]:malonyl-[acyl-carrier-protein] C-acyltransferase (decarboxylating) | CO(2) + 3-Oxotetradecanoyl-[acp] + holo-[acyl-carrier protein] <-> carboxyacetyl-[acyl-carrier protein] + a dodecanoyl-[acp] | intracellular | 2.3.1.179, 2.3.1.180, 2.3.1.41, 2.3.1.85, 2.3.1.86 | MCCL_0604 | -
Dodecanoyl-[acyl-carrier protein]:malonyl-CoA C-acyltransferase(decarboxylating, oxoacyl- and enoyl-reducing) | H(+) + NADH(2-) + trans-Dodec-2-enoyl-[acp] <-> a dodecanoyl-[acp] + NAD(+) | intracellular | 1.3.1.9, 2.3.1.86 | MCCL_0625 | -
Dodecanoyl-[acyl-carrier protein]: malonyl-CoA C-acyltransferase(decarboxylating, oxoacyl- and enoyl-reducing and thioester-hydrolysing) | H(+) + trans-Dodec-2-enoyl-[acp] + NADPH <-> NADP(+) + a dodecanoyl-[acp] | intracellular | 1.3.1.10, 2.3.1.85 | MCCL_0625 | -
Dodecanoyl-[acyl-carrier-protein] hydrolase | H2O + a dodecanoyl-[acp] <-> H(+) + laurate + holo-[acyl-carrier protein] | intracellular | 3.1.2.14, 3.1.2.21 | - | -
Decanoyl-[acyl-carrier protein]:malonyl-[acyl-carrier-protein] C-acyltransferase (decarboxylating) | CO(2) + 3-Oxododecanoyl-[acp] + holo-[acyl-carrier protein] <-> decanoyl-[acyl-carrier protein] + carboxyacetyl-[acyl-carrier protein] | intracellular | 2.3.1.179, 2.3.1.180, 2.3.1.41, 2.3.1.85, 2.3.1.86 | MCCL_0604 | -
Decanoyl-[acyl-carrier protein]:malonyl-CoA C-acyltransferase(decarboxylating, oxoacyl- and enoyl-reducing) | H(+) + NADH(2-) + trans-Dec-2-enoyl-[acp] <-> decanoyl-[acyl-carrier protein] + NAD(+) | intracellular | 1.3.1.9, 2.3.1.86 | MCCL_0625 | -
Decanoyl-[acyl-carrier protein]:malonyl-CoA C-acyltransferase(decarboxylating, oxoacyl- and enoyl-reducing and thioester-hydrolysing) | H(+) + trans-Dec-2-enoyl-[acp] + NADPH <-> decanoyl-[acyl-carrier protein] + NADP(+) | intracellular | 1.3.1.10, 2.3.1.85 | MCCL_0625 | -
Octanoyl-[acyl-carrier protein]:malonyl-CoA C-acyltransferase(decarboxylating, oxoacyl- and enoyl-reducing and thioester-hydrolysing) | H(+) + trans-Oct-2-enoyl-[acp] + NADPH <-> NADP(+) + octanoyl-[acyl-carrier protein] | intracellular | 1.3.1.10, 2.3.1.85 | MCCL_0625 | -
Hexanoyl-[acyl-carrier protein]:oxoacyl- and enoyl-reducing and thioester-hydrolysing) | H(+) + trans-Hex-2-enoyl-[acp] + NADPH <-> Hexanoyl-[acp] + NADP(+) | intracellular | 1.3.1.10, 2.3.1.85 | MCCL_0625 | -
hexanoyl-[acyl-carrier protein]:malonyl-[acyl-carrier-protein] C-acyltransferase (decarboxylating) | CO(2) + 3-Oxooctanoyl-[acp] + holo-[acyl-carrier protein] <-> carboxyacetyl-[acyl-carrier protein] + Hexanoyl-[acp] | intracellular | 2.3.1.179, 2.3.1.180, 2.3.1.41, 2.3.1.85, 2.3.1.86 | MCCL_0604 | -
Hexanoyl-[acyl-carrier protein]:malonyl-CoA C-acyltransferase(decarboxylating, oxoacyl- and enoyl-reducing) | H(+) + NADH(2-) + trans-Hex-2-enoyl-[acp] <-> Hexanoyl-[acp] + NAD(+) | intracellular | 1.3.1.9, 2.3.1.86 | MCCL_0625 | -
Tetradecanoyl-[acyl-carrier protein]:malonyl-CoA C-acyltransferase(decarboxylating, oxoacyl- and enoyl-reducing) | H(+) + NADH(2-) + trans-Tetradec-2-enoyl-[acp] <-> myristoyl-[acyl-carrier protein] + NAD(+) | intracellular | 1.3.1.9, 2.3.1.86 | MCCL_0625 | -
Octanoyl-[acyl-carrier protein]:malonyl-CoA C-acyltransferase(decarboxylating, oxoacyl- and enoyl-reducing) | H(+) + NADH(2-) + trans-Oct-2-enoyl-[acp] <-> NAD(+) + octanoyl-[acyl-carrier protein] | intracellular | 1.3.1.9, 2.3.1.86 | MCCL_0625 | -
Butyryl-[acyl-carrier protein]:malonyl-CoA C-acyltransferase(decarboxylating, oxoacyl- and enoyl-reducing) | H(+) + NADH(2-) + But-2-enoyl-[acyl-carrier protein] <-> Butyryl-[acp] + NAD(+) | intracellular | 1.3.1.9, 2.3.1.86 | MCCL_0625 | -
butyryl-[acyl-carrier protein]:malonyl-[acyl-carrier-protein] C-acyltransferase (decarboxylating) | CO(2) + 3-Oxohexanoyl-[acp] + holo-[acyl-carrier protein] <-> carboxyacetyl-[acyl-carrier protein] + Butyryl-[acp] | intracellular | 2.3.1.179, 2.3.1.180, 2.3.1.41, 2.3.1.85, 2.3.1.86 | MCCL_0604 | -
Butyryl-[acyl-carrier protein]:malonyl-CoA C-acyltransferase(decarboxylating, oxoacyl- and enoyl-reducing and thioester-hydrolysing) | H(+) + But-2-enoyl-[acyl-carrier protein] + NADPH <-> Butyryl-[acp] + NADP(+) | intracellular | 1.3.1.10 | MCCL_0625 | -
Octanoyl-[acyl-carrier protein]:malonyl-[acyl-carrier-protein] C-acyltransferase (decarboxylating) | CO(2) + 3-Oxodecanoyl-[acp] + holo-[acyl-carrier protein] <-> carboxyacetyl-[acyl-carrier protein] + octanoyl-[acyl-carrier protein] | intracellular | 2.3.1.179, 2.3.1.180, 2.3.1.41, 2.3.1.85, 2.3.1.86 | MCCL_0604 | -
Malonyl-CoA:[acyl-carrier-protein] S-malonyltransferase | CoA + carboxyacetyl-[acyl-carrier protein] <-> malonyl-CoA(5-) + holo-[acyl-carrier protein] | intracellular | 2.3.1.0, 2.3.1.39, 2.3.1.85, 2.3.1.86 | MCCL_0815 | -
Acetyl-CoA:carbon-dioxide ligase (ADP-forming) | H(+) + malonyl-CoA(5-) + ADP + phosphate <-> acetyl-CoA(4-) + ATP + bicarbonate | intracellular | 6.4.1.2 | MCCL_1172 or MCCL_1173 or MCCL_1366 or MCCL_1367 or MCCL_1489 or MCCL_1490 | -

Genes: MCCL_0625, MCCL_1754, MCCL_0604, MCCL_0305, MCCL_0816, MCCL_0871, MCCL_0603, MCCL_0815, MCCL_1172, MCCL_1173, MCCL_1366, MCCL_1367, MCCL_1489, MCCL_1490